SRR9220598.asm1 (Gibbons-Lab/2021_microbiome_course_data): Glycolysis
Organism: an organism or community that the file does not name
4 reactions and 3 genes.
The model file names no subsystems; reactions are grouped by the subsystem or pathway that their identifiers have in BiGG, VMH, KEGG or MetaCyc, so a group may be only a fragment of its pathway.

reaction | equation | compartment | EC | gene rule | PMID
2DHGLCK: Dehydrogluconokinase | 2-Dehydro-D-gluconate + ATP + 2 H+ → 6-Phospho-2-dehydro-D-gluconate + ADP | cytosol | 2.7.1.13 | k141_82_4 | -
PGLCNDH: Phosphogluconate 2 dehydrogenase | 6-Phospho-2-dehydro-D-gluconate + NADPH ⇌ 6-Phospho-D-gluconate + 2 H+ + NADP+ | cytosol | 1.1.1.43 | k141_50_18 | -
GAD2ktpp: Gluconate 2 dehydrogenase  periplasm | D-Gluconate [periplasm] + Ubiquinone-8 [cytosol] ⇌ 2-Dehydro-D-gluconate [periplasm] + Ubiquinol-8 [cytosol] | several | - | - | -
PDH2 | CoA + FMN C17H19N4O9P + H+ + Pyruvate → Acetyl-CoA + CO2 + Reduced FMN | cytosol | - | k141_78_202 | -

Genes: k141_82_4, k141_78_202, k141_50_18